One subsystem of AGORA2 Sarcina nov ERR1022347, a genome-scale metabolic model of Sarcina nov ERR1022347, version 2.01: 3 reactions and 2 genes.

- L-Glutamate 5-semialdehyde -> 1-Pyrroline-5-carboxylate + H2O + H+ in the cytosol. L-Glutamate 5-Semialdehyde Dehydratase (Spontaneous), no gene assigned. Rhea 28237; KEGG R03314; MetaNetX MNXR99897.
- Carbamoyl phosphate + Ornithine <-> L-citrulline + H+ + phosphate in the cytosol. ornithine carbamoyltransferase (EC 2.1.3.3), encoded by ERR1022347.contigs.RAST.CDS.492. MetaNetX MNXR51003.
- S-Adenosylmethioninamine + Putrescine -> 5-Methylthioadenosine + H+ + Spermidine in the cytosol. Spermidine Synthase (EC 2.5.1.16), encoded by ERR1022347.contigs.RAST.CDS.1091. KEGG R01920; MetaNetX MNXR95860.

Genes: ERR1022347.contigs.RAST.CDS.492, ERR1022347.contigs.RAST.CDS.1091

Subsystem: Urea cycle